Pathway: Methane metabolism - Francisella tularensis subsp. tularensis FSC198
KEGG pathway ftf00680
Organism: Francisella tularensis subsp. tularensis FSC198 (Prokaryotes > Bacteria > other Gammaproteobacteria > Francisella)
The steps and any description are KEGG's general ones. This genome's genes are matched to them by orthology.
Class: Metabolism > Energy metabolism

Methane is metabolized principally by methanotrophs and methanogens in the global carbon cycle. Methanotrophs consume methane as the only source of carbon, while methanogens produce methane as a metabolic byproduct. Methylotrophs, which are microorganisms that can obtain energy for growth by oxidizing one-carbon compounds, such as methanol and methane, are situated between methanotrophs and methanogens. Methanogens can obtain energy for growth by converting a limited number of substrates to methane under anaerobic conditions. Three types of methanogenic pathways are known: CO2 to methane, methanol to methane, and acetate to methane. Methanogens use 2-mercaptoethanesulfonate (CoM; coenzyme M) as the terminal methyl carrier in methanogenesis and have four enzymes for CoM biosynthesis. Coenzyme B-Coenzyme M heterodisulfide reductase (Hdr), requiring for the final reaction steps of methanogenic pathway, is divided into two types: cytoplasmic HdrABC in most methanogens and membrane-bound HdrED in Methanosarcina species. In methanotrophs and methyltrophs methane is oxidized to form formaldehyde, which is at the diverging point for further oxidation to CO2 for energy source and assimilation for biosynthesis. There are three pathways that convert formaldehyde to C2 or C3 compounds: serine pathway, ribulose monophosphate pathway, and xylulose monophosphate pathway. The first two pathways are found in prokaryotes and the third is found in yeast. As a special case of methylotrophs, various amines can be used as carbon sources in trimethylamine metabolism.

## Serine biosynthesis, glycerate-3P => serine (module M00020, complete in this genome)
(1) 3-Phospho-D-glycerate => 3-Phosphonooxypyruvate. 3-Phospho-D-glycerate + NAD+ <=> 3-Phosphonooxypyruvate + NADH + H+ (R01513, EC 1.1.1.95). Catalysed by D-3-phosphoglycerate dehydrogenase / 2-oxoglutarate reductase: serA (FTF1230).
(2) 3-Phosphonooxypyruvate => O-Phospho-L-serine. O-Phospho-L-serine + 2-Oxoglutarate <=> 3-Phosphonooxypyruvate + L-Glutamate (R04173, EC 2.6.1.52). Catalysed by phosphoserine aminotransferase: serC (FTF0560c).
(3) O-Phospho-L-serine => L-Serine. O-Phospho-L-serine + H2O <=> L-Serine + Orthophosphate (R00582, EC 3.1.3.3). Catalysed by phosphoserine phosphatase: FTF0568.

## Further reactions
  Glycine => L-Serine. 5,10-Methylenetetrahydrofolate + Glycine + H2O <=> Tetrahydrofolate + L-Serine (R00945, EC 2.1.2.1). Catalysed by glycine hydroxymethyltransferase: glyA (FTF1241).
  2-Phospho-D-glycerate <=> Phosphoenolpyruvate. 2-Phospho-D-glycerate <=> Phosphoenolpyruvate + H2O (R00658, EC 4.2.1.11). Catalysed by enolase 1/2/3: eno (FTF0709).
  Oxaloacetate => (S)-Malate. (S)-Malate + NAD+ <=> Oxaloacetate + NADH + H+ (R00342, EC 1.1.1.37). Catalysed by malate dehydrogenase: mdh (FTF0535c).
  Acetate <=> Acetyl phosphate. ATP + Acetate <=> ADP + Acetyl phosphate (R00315, EC 2.7.2.1). Catalysed by acetate kinase: tdcD (FTF1753).
  Acetyl phosphate <=> Acetyl-CoA. Acetyl-CoA + Orthophosphate <=> CoA + Acetyl phosphate (R00230, EC 2.3.1.8). Catalysed by phosphate acetyltransferase: pta (FTF1754).
  (2R)-3-Sulfolactate => 3-Sulfopyruvate. (2R)-3-Sulfolactate + NAD+ <=> 3-Sulfopyruvate + NADH + H+ (R07136, EC 1.1.1.37). Catalysed by malate dehydrogenase: mdh.
  Glycerone phosphate <=> D-Fructose 1,6-bisphosphate. D-Fructose 1,6-bisphosphate <=> Glycerone phosphate + D-Glyceraldehyde 3-phosphate (R01068, EC 4.1.2.13). Catalysed by fructose-bisphosphate aldolase, class II: fbaB (FTF1365c).
  D-Fructose 1,6-bisphosphate => D-Fructose 6-phosphate. D-Fructose 1,6-bisphosphate + H2O <=> D-Fructose 6-phosphate + Orthophosphate (R00762, EC 3.1.3.11). Catalysed by fructose-1,6-bisphosphatase II: gplX (FTF1631c).
  L-Serine => 5,10-Methylenetetrahydromethanopterin. L-Serine + 5,6,7,8-Tetrahydromethanopterin <=> 5,10-Methylenetetrahydromethanopterin + Glycine + H2O (R09099, EC 2.1.2.1). Catalysed by glycine hydroxymethyltransferase: glyA.
  2-Phospho-D-glycerate <=> 3-Phospho-D-glycerate (R01518, EC 5.4.2.12). Catalysed by 2,3-bisphosphoglycerate-independent phosphoglycerate mutase: gpmI (FTF1329).
  Formate => CO2. Formate + NAD+ <=> H+ + CO2 + NADH (R00519, EC 1.17.1.9). Catalysed by formate dehydrogenase: fdh (FTF1698c).

## Modules complete in this genome
  Serine biosynthesis, glycerate-3P => serine (M00020)
